Metabolic pathways - Carnobacterium divergens (part 1 of 4)
KEGG pathway cdj01100
Organism: Carnobacterium divergens (Prokaryotes > Bacteria > Bacilli > Carnobacterium)
Derived from the reference map by orthology, which does not show that the pathway is active here.
Class: Pathway map

## Fatty acid biosynthesis, elongation (module M00083, complete in this genome)
1. Acetyl-[acyl-carrier protein] + Malonyl-[acyl-carrier protein] <=> Acetoacetyl-[acp]. Acetyl-[acyl-carrier protein] + Malonyl-[acyl-carrier protein] <=> Acetoacetyl-[acp] + CO2 + Acyl-carrier protein (R04355, EC 2.3.1.179). Catalysed by 3-oxoacyl-[acyl-carrier-protein] synthase II: BFC22_06260.
2. Acetoacetyl-[acp] <=> (3R)-3-Hydroxybutanoyl-[acyl-carrier protein]. (3R)-3-Hydroxybutanoyl-[acyl-carrier protein] + NADP+ <=> Acetoacetyl-[acp] + NADPH + H+ (R04533, EC 1.1.1.100). Catalysed by 3-oxoacyl-[acyl-carrier protein] reductase: BFC22_01920, BFC22_06190, BFC22_06255, BFC22_09420.
3. (3R)-3-Hydroxybutanoyl-[acyl-carrier protein] <=> But-2-enoyl-[acyl-carrier protein]. (3R)-3-Hydroxybutanoyl-[acyl-carrier protein] <=> But-2-enoyl-[acyl-carrier protein] + H2O (R04428, EC 4.2.1.59). Catalysed by 3-hydroxyacyl-[acyl-carrier-protein] dehydratase: BFC22_06270.
4. But-2-enoyl-[acyl-carrier protein] <=> Butyryl-[acp]. Butyryl-[acp] + NAD+ <=> But-2-enoyl-[acyl-carrier protein] + NADH + H+ (R04429, EC 1.3.1.9). Catalysed by enoyl-[acyl-carrier protein] reductase I: BFC22_02990; enoyl-[acyl-carrier protein] reductase II: BFC22_06245. Alternatively: Butyryl-[acp] + NADP+ <=> But-2-enoyl-[acyl-carrier protein] + NADPH + H+ (R04430, EC 1.3.1.10). Catalysed by enoyl-[acyl-carrier protein] reductase I: BFC22_02990.
5. Butyryl-[acp] + Malonyl-[acyl-carrier protein] <=> 3-Oxohexanoyl-[acp]. Butyryl-[acp] + Malonyl-[acyl-carrier protein] <=> 3-Oxohexanoyl-[acp] + CO2 + Acyl-carrier protein (R04952, EC 2.3.1.179). Catalysed by 3-oxoacyl-[acyl-carrier-protein] synthase II: BFC22_06260.
6. 3-Oxohexanoyl-[acp] <=> (3R)-3-Hydroxyhexanoyl-[acyl-carrier protein]. (3R)-3-Hydroxyhexanoyl-[acyl-carrier protein] + NADP+ <=> 3-Oxohexanoyl-[acp] + NADPH + H+ (R04953, EC 1.1.1.100). Catalysed by 3-oxoacyl-[acyl-carrier protein] reductase: BFC22_01920, BFC22_06190, BFC22_06255, BFC22_09420.
7. (3R)-3-Hydroxyhexanoyl-[acyl-carrier protein] <=> trans-Hex-2-enoyl-[acp]. (3R)-3-Hydroxyhexanoyl-[acyl-carrier protein] <=> trans-Hex-2-enoyl-[acp] + H2O (R04954, EC 4.2.1.59). Catalysed by 3-hydroxyacyl-[acyl-carrier-protein] dehydratase: BFC22_06270.
8. trans-Hex-2-enoyl-[acp] <=> Hexanoyl-[acp]. Hexanoyl-[acp] + NAD+ <=> trans-Hex-2-enoyl-[acp] + NADH + H+ (R04955, EC 1.3.1.9). Catalysed by enoyl-[acyl-carrier protein] reductase I: BFC22_02990; enoyl-[acyl-carrier protein] reductase II: BFC22_06245. Alternatively: Hexanoyl-[acp] + NADP+ <=> trans-Hex-2-enoyl-[acp] + NADPH + H+ (R04956, EC 1.3.1.10). Catalysed by enoyl-[acyl-carrier protein] reductase I: BFC22_02990.
9. Hexanoyl-[acp] + Malonyl-[acyl-carrier protein] <=> 3-Oxooctanoyl-[acp]. Hexanoyl-[acp] + Malonyl-[acyl-carrier protein] <=> 3-Oxooctanoyl-[acp] + CO2 + Acyl-carrier protein (R04957, EC 2.3.1.179). Catalysed by 3-oxoacyl-[acyl-carrier-protein] synthase II: BFC22_06260.
10. 3-Oxooctanoyl-[acp] <=> (3R)-3-Hydroxyoctanoyl-[acyl-carrier protein]. (3R)-3-Hydroxyoctanoyl-[acyl-carrier protein] + NADP+ <=> 3-Oxooctanoyl-[acp] + NADPH + H+ (R04536, EC 1.1.1.100). Catalysed by 3-oxoacyl-[acyl-carrier protein] reductase: BFC22_01920, BFC22_06190, BFC22_06255, BFC22_09420.
11. (3R)-3-Hydroxyoctanoyl-[acyl-carrier protein] <=> trans-Oct-2-enoyl-[acp]. (3R)-3-Hydroxyoctanoyl-[acyl-carrier protein] <=> trans-Oct-2-enoyl-[acp] + H2O (R04537, EC 4.2.1.59). Catalysed by 3-hydroxyacyl-[acyl-carrier-protein] dehydratase: BFC22_06270.
12. trans-Oct-2-enoyl-[acp] <=> Octanoyl-[acp]. Octanoyl-[acp] + NAD+ <=> trans-Oct-2-enoyl-[acp] + NADH + H+ (R04958, EC 1.3.1.9). Catalysed by enoyl-[acyl-carrier protein] reductase I: BFC22_02990; enoyl-[acyl-carrier protein] reductase II: BFC22_06245. Alternatively: Octanoyl-[acp] + NADP+ <=> trans-Oct-2-enoyl-[acp] + NADPH + H+ (R04959, EC 1.3.1.10). Catalysed by enoyl-[acyl-carrier protein] reductase I: BFC22_02990.
13. Octanoyl-[acp] + Malonyl-[acyl-carrier protein] <=> 3-Oxodecanoyl-[acp]. Octanoyl-[acp] + Malonyl-[acyl-carrier protein] <=> 3-Oxodecanoyl-[acp] + CO2 + Acyl-carrier protein (R04960, EC 2.3.1.179). Catalysed by 3-oxoacyl-[acyl-carrier-protein] synthase II: BFC22_06260.
14. 3-Oxodecanoyl-[acp] <=> (3R)-3-Hydroxydecanoyl-[acyl-carrier protein]. (3R)-3-Hydroxydecanoyl-[acyl-carrier protein] + NADP+ <=> 3-Oxodecanoyl-[acp] + NADPH (R04534, EC 1.1.1.100). Catalysed by 3-oxoacyl-[acyl-carrier protein] reductase: BFC22_01920, BFC22_06190, BFC22_06255, BFC22_09420.
15. (3R)-3-Hydroxydecanoyl-[acyl-carrier protein] <=> trans-Dec-2-enoyl-[acp]. (3R)-3-Hydroxydecanoyl-[acyl-carrier protein] <=> trans-Dec-2-enoyl-[acp] + H2O (R04535, EC 4.2.1.59). Catalysed by 3-hydroxyacyl-[acyl-carrier-protein] dehydratase: BFC22_06270.
16. trans-Dec-2-enoyl-[acp] <=> Decanoyl-[acp]. Decanoyl-[acp] + NAD+ <=> trans-Dec-2-enoyl-[acp] + NADH + H+ (R04961, EC 1.3.1.9). Catalysed by enoyl-[acyl-carrier protein] reductase I: BFC22_02990; enoyl-[acyl-carrier protein] reductase II: BFC22_06245. Alternatively: Decanoyl-[acp] + NADP+ <=> trans-Dec-2-enoyl-[acp] + NADPH + H+ (R04962, EC 1.3.1.10). Catalysed by enoyl-[acyl-carrier protein] reductase I: BFC22_02990.
17. Decanoyl-[acp] + Malonyl-[acyl-carrier protein] <=> 3-Oxododecanoyl-[acp]. Decanoyl-[acp] + Malonyl-[acyl-carrier protein] <=> 3-Oxododecanoyl-[acp] + CO2 + Acyl-carrier protein (R04963, EC 2.3.1.179). Catalysed by 3-oxoacyl-[acyl-carrier-protein] synthase II: BFC22_06260.
18. 3-Oxododecanoyl-[acp] <=> (3R)-3-Hydroxydodecanoyl-[acyl-carrier protein]. (3R)-3-Hydroxydodecanoyl-[acyl-carrier protein] + NADP+ <=> 3-Oxododecanoyl-[acp] + NADPH + H+ (R04964, EC 1.1.1.100). Catalysed by 3-oxoacyl-[acyl-carrier protein] reductase: BFC22_01920, BFC22_06190, BFC22_06255, BFC22_09420.
19. (3R)-3-Hydroxydodecanoyl-[acyl-carrier protein] <=> trans-Dodec-2-enoyl-[acp]. (3R)-3-Hydroxydodecanoyl-[acyl-carrier protein] <=> trans-Dodec-2-enoyl-[acp] + H2O (R04965, EC 4.2.1.59). Catalysed by 3-hydroxyacyl-[acyl-carrier-protein] dehydratase: BFC22_06270.
20. trans-Dodec-2-enoyl-[acp] <=> Dodecanoyl-[acyl-carrier protein]. Dodecanoyl-[acyl-carrier protein] + NAD+ <=> trans-Dodec-2-enoyl-[acp] + NADH + H+ (R04724, EC 1.3.1.9). Catalysed by enoyl-[acyl-carrier protein] reductase I: BFC22_02990; enoyl-[acyl-carrier protein] reductase II: BFC22_06245. Alternatively: Dodecanoyl-[acyl-carrier protein] + NADP+ <=> trans-Dodec-2-enoyl-[acp] + NADPH + H+ (R04725, EC 1.3.1.10). Catalysed by enoyl-[acyl-carrier protein] reductase I: BFC22_02990.
21. Dodecanoyl-[acyl-carrier protein] + Malonyl-[acyl-carrier protein] <=> 3-Oxotetradecanoyl-[acp]. Dodecanoyl-[acyl-carrier protein] + Malonyl-[acyl-carrier protein] <=> 3-Oxotetradecanoyl-[acp] + CO2 + Acyl-carrier protein (R04726, EC 2.3.1.179). Catalysed by 3-oxoacyl-[acyl-carrier-protein] synthase II: BFC22_06260.
22. 3-Oxotetradecanoyl-[acp] <=> (3R)-3-Hydroxytetradecanoyl-[acyl-carrier protein]. (3R)-3-Hydroxytetradecanoyl-[acyl-carrier protein] + NADP+ <=> 3-Oxotetradecanoyl-[acp] + NADPH + H+ (R04566, EC 1.1.1.100). Catalysed by 3-oxoacyl-[acyl-carrier protein] reductase: BFC22_01920, BFC22_06190, BFC22_06255, BFC22_09420.
23. (3R)-3-Hydroxytetradecanoyl-[acyl-carrier protein] <=> trans-Tetradec-2-enoyl-[acp]. (3R)-3-Hydroxytetradecanoyl-[acyl-carrier protein] <=> trans-Tetradec-2-enoyl-[acp] + H2O (R04568, EC 4.2.1.59). Catalysed by 3-hydroxyacyl-[acyl-carrier-protein] dehydratase: BFC22_06270.
24. trans-Tetradec-2-enoyl-[acp] <=> Tetradecanoyl-[acp]. Tetradecanoyl-[acp] + NAD+ <=> trans-Tetradec-2-enoyl-[acp] + NADH + H+ (R04966, EC 1.3.1.9). Catalysed by enoyl-[acyl-carrier protein] reductase I: BFC22_02990; enoyl-[acyl-carrier protein] reductase II: BFC22_06245. Alternatively: Tetradecanoyl-[acp] + NADP+ <=> trans-Tetradec-2-enoyl-[acp] + NADPH + H+ (R04967, EC 1.3.1.10). Catalysed by enoyl-[acyl-carrier protein] reductase I: BFC22_02990.
25. Tetradecanoyl-[acp] + Malonyl-[acyl-carrier protein] <=> 3-Oxohexadecanoyl-[acp]. Tetradecanoyl-[acp] + Malonyl-[acyl-carrier protein] <=> 3-Oxohexadecanoyl-[acp] + CO2 + Acyl-carrier protein (R04968, EC 2.3.1.179). Catalysed by 3-oxoacyl-[acyl-carrier-protein] synthase II: BFC22_06260.
26. 3-Oxohexadecanoyl-[acp] <=> (3R)-3-Hydroxypalmitoyl-[acyl-carrier protein]. (3R)-3-Hydroxypalmitoyl-[acyl-carrier protein] + NADP+ <=> 3-Oxohexadecanoyl-[acp] + NADPH + H+ (R04543, EC 1.1.1.100). Catalysed by 3-oxoacyl-[acyl-carrier protein] reductase: BFC22_01920, BFC22_06190, BFC22_06255, BFC22_09420.
27. (3R)-3-Hydroxypalmitoyl-[acyl-carrier protein] <=> trans-Hexadec-2-enoyl-[acp]. (3R)-3-Hydroxypalmitoyl-[acyl-carrier protein] <=> trans-Hexadec-2-enoyl-[acp] + H2O (R04544, EC 4.2.1.59). Catalysed by 3-hydroxyacyl-[acyl-carrier-protein] dehydratase: BFC22_06270.
28. trans-Hexadec-2-enoyl-[acp] <=> Hexadecanoyl-[acp]. Hexadecanoyl-[acp] + NAD+ <=> trans-Hexadec-2-enoyl-[acp] + NADH + H+ (R04969, EC 1.3.1.9). Catalysed by enoyl-[acyl-carrier protein] reductase I: BFC22_02990; enoyl-[acyl-carrier protein] reductase II: BFC22_06245. Alternatively: Hexadecanoyl-[acp] + NADP+ <=> trans-Hexadec-2-enoyl-[acp] + NADPH + H+ (R04970, EC 1.3.1.10). Catalysed by enoyl-[acyl-carrier protein] reductase I: BFC22_02990.

## Pentose phosphate pathway (Pentose phosphate cycle) (module M00004, complete in this genome)
1. beta-D-Glucose 6-phosphate <=> D-Glucono-1,5-lactone 6-phosphate. beta-D-Glucose 6-phosphate + NADP+ <=> D-Glucono-1,5-lactone 6-phosphate + NADPH + H+ (R02736, EC 1.1.1.363, 1.1.1.49). Catalysed by glucose-6-phosphate 1-dehydrogenase: BFC22_09265. Alternatively: beta-D-Glucose 6-phosphate + NAD+ <=> D-Glucono-1,5-lactone 6-phosphate + NADH + H+ (R10907, EC 1.1.1.363). Catalysed by glucose-6-phosphate 1-dehydrogenase: BFC22_09265.
2. D-Glucono-1,5-lactone 6-phosphate <=> 6-Phospho-D-gluconate. D-Glucono-1,5-lactone 6-phosphate + H2O <=> 6-Phospho-D-gluconate (R02035, EC 3.1.1.31). Catalysed by 6-phosphogluconolactonase: BFC22_10790.
3. 6-Phospho-D-gluconate <=> D-Ribulose 5-phosphate. 6-Phospho-D-gluconate + NADP+ <=> D-Ribulose 5-phosphate + CO2 + NADPH + H+ (R01528, EC 1.1.1.44). Catalysed by 6-phosphogluconate dehydrogenase: BFC22_09500, BFC22_11320. Alternatively: 6-Phospho-D-gluconate + NAD+ <=> D-Ribulose 5-phosphate + CO2 + NADH + H+ (R10221, EC 1.1.1.343). Catalysed by 6-phosphogluconate dehydrogenase: BFC22_09500, BFC22_11320.
4. D-Ribulose 5-phosphate <=> D-Xylulose 5-phosphate (R01529, EC 5.1.3.1). Catalysed by ribulose-phosphate 3-epimerase: BFC22_08095.
5. From the product of step 3: D-Ribulose 5-phosphate <=> D-Ribose 5-phosphate. D-Ribose 5-phosphate <=> D-Ribulose 5-phosphate (R01056, EC 5.3.1.6). Catalysed by ribose 5-phosphate isomerase A: BFC22_11845.
6. D-Ribose 5-phosphate + D-Xylulose 5-phosphate <=> Sedoheptulose 7-phosphate + D-Glyceraldehyde 3-phosphate. Sedoheptulose 7-phosphate + D-Glyceraldehyde 3-phosphate <=> D-Ribose 5-phosphate + D-Xylulose 5-phosphate (R01641, EC 2.2.1.1). Catalysed by transketolase: BFC22_06570.
7. Sedoheptulose 7-phosphate + D-Glyceraldehyde 3-phosphate <=> D-Erythrose 4-phosphate + D-Fructose 6-phosphate (R08575, EC 2.2.1.2). Catalysed by transaldolase: BFC22_12185.
8. D-Erythrose 4-phosphate + D-Xylulose 5-phosphate <=> D-Fructose 6-phosphate + D-Glyceraldehyde 3-phosphate. D-Fructose 6-phosphate + D-Glyceraldehyde 3-phosphate <=> D-Erythrose 4-phosphate + D-Xylulose 5-phosphate (R01067, EC 2.2.1.1). Catalysed by transketolase: BFC22_06570.
9. D-Fructose 6-phosphate <=> alpha-D-Glucose 6-phosphate. alpha-D-Glucose 6-phosphate <=> D-Fructose 6-phosphate (R13199, EC 5.3.1.9). Catalysed by glucose-6-phosphate isomerase: pgi (BFC22_10470).
10. alpha-D-Glucose 6-phosphate <=> beta-D-Glucose 6-phosphate (R02739, EC 5.3.1.9). Catalysed by glucose-6-phosphate isomerase: pgi.

## Valine/isoleucine biosynthesis, pyruvate => valine / 2-oxobutanoate => isoleucine (module M00019, complete in this genome)
1. Pyruvate <=> (S)-2-Acetolactate. (S)-2-Acetolactate + CO2 <=> 2 Pyruvate (R00226, EC 2.2.1.6). Catalysed by acetolactate synthase I/II/III large subunit: BFC22_00780, BFC22_09015; acetolactate synthase I/III small subunit: BFC22_00775.
2. (S)-2-Acetolactate <=> 3-Hydroxy-3-methyl-2-oxobutanoic acid (R05071, EC 1.1.1.86). Catalysed by ketol-acid reductoisomerase: BFC22_00770.
3. 3-Hydroxy-3-methyl-2-oxobutanoic acid => (R)-2,3-Dihydroxy-3-methylbutanoate. (R)-2,3-Dihydroxy-3-methylbutanoate + NADP+ <=> 3-Hydroxy-3-methyl-2-oxobutanoic acid + NADPH + H+ (R04440, EC 1.1.1.86). Catalysed by ketol-acid reductoisomerase: BFC22_00770.
- Alternative to steps 2-3: (S)-2-Acetolactate => (R)-2,3-Dihydroxy-3-methylbutanoate. (R)-2,3-Dihydroxy-3-methylbutanoate + NADP+ <=> (S)-2-Acetolactate + NADPH + H+ (R04439, EC 1.1.1.86). Catalysed by ketol-acid reductoisomerase: BFC22_00770.
4. (R)-2,3-Dihydroxy-3-methylbutanoate <=> 3-Methyl-2-oxobutanoic acid. (R)-2,3-Dihydroxy-3-methylbutanoate <=> 3-Methyl-2-oxobutanoic acid + H2O (R04441, EC 4.2.1.9). Catalysed by dihydroxy-acid dehydratase: BFC22_00785.
5. 3-Methyl-2-oxobutanoic acid <=> L-Valine. L-Valine + 2-Oxoglutarate <=> 3-Methyl-2-oxobutanoic acid + L-Glutamate (R01214, EC 2.6.1.42). Catalysed by branched-chain amino acid aminotransferase: BFC22_02275.
6. New starting compound: 2-Oxobutanoate <=> (S)-2-Aceto-2-hydroxybutanoate. Pyruvate + 2-Oxobutanoate <=> (S)-2-Aceto-2-hydroxybutanoate + CO2 (R08648, EC 2.2.1.6). Catalysed by acetolactate synthase I/II/III large subunit: BFC22_00780, BFC22_09015; acetolactate synthase I/III small subunit: BFC22_00775.
7. (S)-2-Aceto-2-hydroxybutanoate <=> (R)-3-Hydroxy-3-methyl-2-oxopentanoate (R05069, EC 1.1.1.86). Catalysed by ketol-acid reductoisomerase: BFC22_00770.
8. (R)-3-Hydroxy-3-methyl-2-oxopentanoate => (R)-2,3-Dihydroxy-3-methylpentanoate. (R)-2,3-Dihydroxy-3-methylpentanoate + NADP+ <=> (R)-3-Hydroxy-3-methyl-2-oxopentanoate + NADPH + H+ (R05068, EC 1.1.1.86). Catalysed by ketol-acid reductoisomerase: BFC22_00770.
9. (R)-2,3-Dihydroxy-3-methylpentanoate <=> (S)-3-Methyl-2-oxopentanoic acid. (R)-2,3-Dihydroxy-3-methylpentanoate <=> (S)-3-Methyl-2-oxopentanoic acid + H2O (R05070, EC 4.2.1.9). Catalysed by dihydroxy-acid dehydratase: BFC22_00785.
10. (S)-3-Methyl-2-oxopentanoic acid <=> L-Isoleucine. L-Isoleucine + 2-Oxoglutarate <=> (S)-3-Methyl-2-oxopentanoic acid + L-Glutamate (R02199, EC 2.6.1.42). Catalysed by branched-chain amino acid aminotransferase: BFC22_02275.

## De novo purine biosynthesis, PRPP + glutamine => IMP (module M00048, complete in this genome)
1. 5-Phospho-alpha-D-ribose 1-diphosphate + L-Glutamine <=> 5-Phosphoribosylamine. 5-Phosphoribosylamine + Diphosphate + L-Glutamate <=> L-Glutamine + 5-Phospho-alpha-D-ribose 1-diphosphate + H2O (R01072, EC 2.4.2.14). Catalysed by amidophosphoribosyltransferase: BFC22_04725.
2. 5-Phosphoribosylamine <=> 5'-Phosphoribosylglycinamide. ATP + 5-Phosphoribosylamine + Glycine <=> ADP + Orthophosphate + 5'-Phosphoribosylglycinamide (R04144, EC 6.3.4.13). Catalysed by phosphoribosylamine---glycine ligase: BFC22_04745.
3. 5'-Phosphoribosylglycinamide <=> 5'-Phosphoribosyl-N-formylglycinamide. 10-Formyltetrahydrofolate + 5'-Phosphoribosylglycinamide <=> Tetrahydrofolate + 5'-Phosphoribosyl-N-formylglycinamide (R04325, EC 2.1.2.2). Catalysed by phosphoribosylglycinamide formyltransferase 1: BFC22_04735.
4. 5'-Phosphoribosyl-N-formylglycinamide <=> 2-(Formamido)-N1-(5'-phosphoribosyl)acetamidine. ATP + 5'-Phosphoribosyl-N-formylglycinamide + L-Glutamine + H2O <=> ADP + Orthophosphate + 2-(Formamido)-N1-(5'-phosphoribosyl)acetamidine + L-Glutamate (R04463, EC 6.3.5.3). Catalysed by phosphoribosylformylglycinamidine synthase subunit PurS: BFC22_04710; phosphoribosylformylglycinamidine synthase subunit PurQ / glutaminase: BFC22_04715; phosphoribosylformylglycinamidine synthase subunit PurL: BFC22_04720.
5. 2-(Formamido)-N1-(5'-phosphoribosyl)acetamidine <=> Aminoimidazole ribotide. ATP + 2-(Formamido)-N1-(5'-phosphoribosyl)acetamidine <=> ADP + Orthophosphate + Aminoimidazole ribotide (R04208, EC 6.3.3.1). Catalysed by phosphoribosylformylglycinamidine cyclo-ligase: BFC22_04730.
6. Aminoimidazole ribotide <=> 5-Carboxyamino-1-(5-phospho-D-ribosyl)imidazole. ATP + Aminoimidazole ribotide + HCO3- <=> ADP + Orthophosphate + 5-Carboxyamino-1-(5-phospho-D-ribosyl)imidazole (R07404, EC 6.3.4.18). Catalysed by 5-(carboxyamino)imidazole ribonucleotide synthase: BFC22_04665.
7. 5-Carboxyamino-1-(5-phospho-D-ribosyl)imidazole <=> 1-(5-Phospho-D-ribosyl)-5-amino-4-imidazolecarboxylate (R07405, EC 5.4.99.18). Catalysed by 5-(carboxyamino)imidazole ribonucleotide mutase: BFC22_04660.
8. 1-(5-Phospho-D-ribosyl)-5-amino-4-imidazolecarboxylate <=> 1-(5'-Phosphoribosyl)-5-amino-4-(N-succinocarboxamide)-imidazole. ATP + 1-(5-Phospho-D-ribosyl)-5-amino-4-imidazolecarboxylate + L-Aspartate <=> ADP + Orthophosphate + 1-(5'-Phosphoribosyl)-5-amino-4-(N-succinocarboxamide)-imidazole (R04591, EC 6.3.2.6). Catalysed by phosphoribosylaminoimidazole-succinocarboxamide synthase: BFC22_04705.
9. 1-(5'-Phosphoribosyl)-5-amino-4-(N-succinocarboxamide)-imidazole <=> 1-(5'-Phosphoribosyl)-5-amino-4-imidazolecarboxamide. 1-(5'-Phosphoribosyl)-5-amino-4-(N-succinocarboxamide)-imidazole <=> Fumarate + 1-(5'-Phosphoribosyl)-5-amino-4-imidazolecarboxamide (R04559, EC 4.3.2.2). Catalysed by adenylosuccinate lyase: BFC22_04670.
10. 1-(5'-Phosphoribosyl)-5-amino-4-imidazolecarboxamide <=> 1-(5'-Phosphoribosyl)-5-formamido-4-imidazolecarboxamide. 10-Formyltetrahydrofolate + 1-(5'-Phosphoribosyl)-5-amino-4-imidazolecarboxamide <=> Tetrahydrofolate + 1-(5'-Phosphoribosyl)-5-formamido-4-imidazolecarboxamide (R04560, EC 2.1.2.3). Catalysed by phosphoribosylaminoimidazolecarboxamide formyltransferase / IMP cyclohydrolase: BFC22_04740.
11. 1-(5'-Phosphoribosyl)-5-formamido-4-imidazolecarboxamide <=> IMP. IMP + H2O <=> 1-(5'-Phosphoribosyl)-5-formamido-4-imidazolecarboxamide (R01127, EC 3.5.4.10). Catalysed by phosphoribosylaminoimidazolecarboxamide formyltransferase / IMP cyclohydrolase: BFC22_04740.

## Glycolysis (Embden-Meyerhof pathway), glucose => pyruvate (module M00001, complete in this genome)
1. alpha-D-Glucose <=> alpha-D-Glucose 6-phosphate. ATP + alpha-D-Glucose <=> ADP + alpha-D-Glucose 6-phosphate (R01786, EC 2.7.1.2). Catalysed by glucokinase: BFC22_09190.
2. alpha-D-Glucose 6-phosphate <=> D-Fructose 6-phosphate. Reaction R13199 (pgi), as in step 9 of module M00004.
3. D-Fructose 6-phosphate <=> D-Fructose 1,6-bisphosphate. ATP + D-Fructose 6-phosphate <=> ADP + D-Fructose 1,6-bisphosphate (R00756, EC 2.7.1.11). Catalysed by 6-phosphofructokinase 1: BFC22_07885.
4. D-Fructose 1,6-bisphosphate <=> Glycerone phosphate + D-Glyceraldehyde 3-phosphate (R01068, EC 4.1.2.13). Catalysed by fructose-bisphosphate aldolase, class II: BFC22_01950.
5. Glycerone phosphate <=> D-Glyceraldehyde 3-phosphate. D-Glyceraldehyde 3-phosphate <=> Glycerone phosphate (R01015, EC 5.3.1.1). Catalysed by triosephosphate isomerase (TIM): BFC22_03850.
6. D-Glyceraldehyde 3-phosphate <=> 3-Phospho-D-glyceroyl phosphate. D-Glyceraldehyde 3-phosphate + Orthophosphate + NAD+ <=> 3-Phospho-D-glyceroyl phosphate + NADH + H+ (R01061, EC 1.2.1.12). Catalysed by glyceraldehyde 3-phosphate dehydrogenase (phosphorylating): BFC22_03840.
7. 3-Phospho-D-glyceroyl phosphate <=> 3-Phospho-D-glycerate. ATP + 3-Phospho-D-glycerate <=> ADP + 3-Phospho-D-glyceroyl phosphate (R01512, EC 2.7.2.3). Catalysed by phosphoglycerate kinase: BFC22_03845.
8. 3-Phospho-D-glycerate <=> 2-Phospho-D-glycerate. 2-Phospho-D-glycerate <=> 3-Phospho-D-glycerate (R01518, EC 5.4.2.11, 5.4.2.12). Catalysed by 2,3-bisphosphoglycerate-dependent phosphoglycerate mutase: gpmA (BFC22_11830); 2,3-bisphosphoglycerate-independent phosphoglycerate mutase: BFC22_03855.
9. 2-Phospho-D-glycerate <=> Phosphoenolpyruvate. 2-Phospho-D-glycerate <=> Phosphoenolpyruvate + H2O (R00658, EC 4.2.1.11). Catalysed by enolase 1/2/3: BFC22_03860.
10. Phosphoenolpyruvate <=> Pyruvate. ATP + Pyruvate <=> ADP + Phosphoenolpyruvate (R00200, EC 2.7.1.40). Catalysed by pyruvate kinase: BFC22_07880.

## Lysine biosynthesis, acetyl-DAP pathway, aspartate => lysine (module M00525, complete in this genome)
1. L-Aspartate <=> 4-Phospho-L-aspartate. ATP + L-Aspartate <=> ADP + 4-Phospho-L-aspartate (R00480, EC 2.7.2.4). Catalysed by aspartate kinase: BFC22_06115, BFC22_10865.
2. 4-Phospho-L-aspartate <=> L-Aspartate 4-semialdehyde. L-Aspartate 4-semialdehyde + Orthophosphate + NADP+ <=> 4-Phospho-L-aspartate + NADPH + H+ (R02291, EC 1.2.1.11). Catalysed by aspartate-semialdehyde dehydrogenase: BFC22_08310.
3. L-Aspartate 4-semialdehyde <=> (2S,4S)-4-Hydroxy-2,3,4,5-tetrahydrodipicolinate. L-Aspartate 4-semialdehyde + Pyruvate <=> (2S,4S)-4-Hydroxy-2,3,4,5-tetrahydrodipicolinate + H2O (R10147, EC 4.3.3.7). Catalysed by 4-hydroxy-tetrahydrodipicolinate synthase: BFC22_08305.
4. (2S,4S)-4-Hydroxy-2,3,4,5-tetrahydrodipicolinate <=> 2,3,4,5-Tetrahydrodipicolinate. 2,3,4,5-Tetrahydrodipicolinate + NAD+ + H2O <=> (2S,4S)-4-Hydroxy-2,3,4,5-tetrahydrodipicolinate + NADH + H+ (R04198, EC 1.17.1.8). Catalysed by 4-hydroxy-tetrahydrodipicolinate reductase: BFC22_07755. Alternatively: 2,3,4,5-Tetrahydrodipicolinate + NADP+ + H2O <=> (2S,4S)-4-Hydroxy-2,3,4,5-tetrahydrodipicolinate + NADPH + H+ (R04199, EC 1.17.1.8). Catalysed by 4-hydroxy-tetrahydrodipicolinate reductase: BFC22_07755.
5. 2,3,4,5-Tetrahydrodipicolinate <=> N-Acetyl-L-2-amino-6-oxopimelate. 2,3,4,5-Tetrahydrodipicolinate + Acetyl-CoA + H2O <=> N-Acetyl-L-2-amino-6-oxopimelate + CoA (R04364, EC 2.3.1.89). Catalysed by tetrahydrodipicolinate N-acetyltransferase: BFC22_09835.
6. N-Acetyl-L-2-amino-6-oxopimelate <=> N6-Acetyl-LL-2,6-diaminoheptanedioate. N6-Acetyl-LL-2,6-diaminoheptanedioate + 2-Oxoglutarate <=> N-Acetyl-L-2-amino-6-oxopimelate + L-Glutamate (R04467, EC 2.6.1.-). Catalysed by aminotransferase: BFC22_06070.
7. N6-Acetyl-LL-2,6-diaminoheptanedioate <=> LL-2,6-Diaminoheptanedioate. N6-Acetyl-LL-2,6-diaminoheptanedioate + H2O <=> Acetate + LL-2,6-Diaminoheptanedioate (R02733, EC 3.5.1.47). Catalysed by N-acetyldiaminopimelate deacetylase: BFC22_09830.
8. LL-2,6-Diaminoheptanedioate <=> meso-2,6-Diaminoheptanedioate (R02735, EC 5.1.1.7). Catalysed by diaminopimelate epimerase: BFC22_09025.
9. meso-2,6-Diaminoheptanedioate <=> L-Lysine. meso-2,6-Diaminoheptanedioate <=> L-Lysine + CO2 (R00451, EC 4.1.1.20). Catalysed by diaminopimelate decarboxylase: BFC22_07855.

## UDP-MurNAc biosynthesis, Fru-6P => UDP-MurNAc (module M00995, complete in this genome)
1. D-Fructose 6-phosphate <=> D-Glucosamine 6-phosphate. L-Glutamine + D-Fructose 6-phosphate <=> L-Glutamate + D-Glucosamine 6-phosphate (R00768, EC 2.6.1.16). Catalysed by glutamine---fructose-6-phosphate transaminase (isomerizing): BFC22_03370.
2. D-Glucosamine 6-phosphate <=> alpha-D-Glucosamine 1-phosphate. alpha-D-Glucosamine 1-phosphate <=> D-Glucosamine 6-phosphate (R02060, EC 5.4.2.10). Catalysed by phosphoglucosamine mutase: BFC22_03365.
3. alpha-D-Glucosamine 1-phosphate <=> N-Acetyl-alpha-D-glucosamine 1-phosphate. Acetyl-CoA + alpha-D-Glucosamine 1-phosphate <=> CoA + N-Acetyl-alpha-D-glucosamine 1-phosphate (R05332, EC 2.3.1.157). Catalysed by bifunctional UDP-N-acetylglucosamine pyrophosphorylase / glucosamine-1-phosphate N-acetyltransferase: BFC22_12640.
4. N-Acetyl-alpha-D-glucosamine 1-phosphate <=> UDP-N-acetyl-alpha-D-glucosamine. UTP + N-Acetyl-alpha-D-glucosamine 1-phosphate <=> Diphosphate + UDP-N-acetyl-alpha-D-glucosamine (R00416, EC 2.7.7.23). Catalysed by bifunctional UDP-N-acetylglucosamine pyrophosphorylase / glucosamine-1-phosphate N-acetyltransferase: BFC22_12640.
5. UDP-N-acetyl-alpha-D-glucosamine <=> UDP-N-acetyl-3-(1-carboxyvinyl)-D-glucosamine. Phosphoenolpyruvate + UDP-N-acetyl-alpha-D-glucosamine <=> UDP-N-acetyl-3-(1-carboxyvinyl)-D-glucosamine + Orthophosphate (R00660, EC 2.5.1.7). Catalysed by UDP-N-acetylglucosamine 1-carboxyvinyltransferase: BFC22_03175, BFC22_04440.
6. UDP-N-acetyl-3-(1-carboxyvinyl)-D-glucosamine <=> UDP-N-acetylmuramate. UDP-N-acetylmuramate + NAD+ <=> UDP-N-acetyl-3-(1-carboxyvinyl)-D-glucosamine + NADH + H+ (R03191, EC 1.3.1.98). Catalysed by UDP-N-acetylmuramate dehydrogenase: BFC22_11945. Alternatively: UDP-N-acetylmuramate + NADP+ <=> UDP-N-acetyl-3-(1-carboxyvinyl)-D-glucosamine + NADPH + H+ (R03192, EC 1.3.1.98). Catalysed by UDP-N-acetylmuramate dehydrogenase: BFC22_11945.

## Threonine biosynthesis, aspartate => homoserine => threonine (module M00018, complete in this genome)
1. L-Aspartate <=> 4-Phospho-L-aspartate. Reaction R00480 (BFC22_06115, BFC22_10865), as in step 1 of module M00525.
2. 4-Phospho-L-aspartate <=> L-Aspartate 4-semialdehyde. Reaction R02291 (BFC22_08310), as in step 2 of module M00525.
3. L-Aspartate 4-semialdehyde <=> L-Homoserine. L-Homoserine + NAD+ <=> L-Aspartate 4-semialdehyde + NADH + H+ (R01773, EC 1.1.1.3). Catalysed by homoserine dehydrogenase: BFC22_06080. Alternatively: L-Homoserine + NADP+ <=> L-Aspartate 4-semialdehyde + NADPH + H+ (R01775, EC 1.1.1.3). Catalysed by homoserine dehydrogenase: BFC22_06080.
4. L-Homoserine <=> O-Phospho-L-homoserine. ATP + L-Homoserine <=> ADP + O-Phospho-L-homoserine (R01771, EC 2.7.1.39). Catalysed by homoserine kinase: BFC22_06090.
5. O-Phospho-L-homoserine <=> L-Threonine. O-Phospho-L-homoserine + H2O <=> L-Threonine + Orthophosphate (R01466, EC 4.2.3.1). Catalysed by threonine synthase: BFC22_06085.

## Coenzyme A biosynthesis, pantothenate => CoA (module M00120, complete in this genome)
1. Pantothenate <=> D-4'-Phosphopantothenate. ATP + Pantothenate <=> ADP + D-4'-Phosphopantothenate (R03018, EC 2.7.1.33). Catalysed by type I pantothenate kinase: BFC22_11755.
2. D-4'-Phosphopantothenate <=> (R)-4'-Phosphopantothenoyl-L-cysteine. CTP + D-4'-Phosphopantothenate + L-Cysteine <=> CMP + Diphosphate + (R)-4'-Phosphopantothenoyl-L-cysteine (R04231, EC 6.3.2.5). Catalysed by phosphopantothenoylcysteine decarboxylase / phosphopantothenate---cysteine ligase: BFC22_08135.
3. (R)-4'-Phosphopantothenoyl-L-cysteine <=> Pantetheine 4'-phosphate. (R)-4'-Phosphopantothenoyl-L-cysteine <=> Pantetheine 4'-phosphate + CO2 (R03269, EC 4.1.1.36). Catalysed by phosphopantothenoylcysteine decarboxylase / phosphopantothenate---cysteine ligase: BFC22_08135.
4. Pantetheine 4'-phosphate <=> Dephospho-CoA. ATP + Pantetheine 4'-phosphate <=> Diphosphate + Dephospho-CoA (R03035, EC 2.7.7.3). Catalysed by pantetheine-phosphate adenylyltransferase: BFC22_08390.
5. Dephospho-CoA <=> CoA. ATP + Dephospho-CoA <=> ADP + CoA (R00130, EC 2.7.1.24). Catalysed by dephospho-CoA kinase: BFC22_05640.

## C1-unit interconversion, prokaryotes (module M00140, complete in this genome)
1. Tetrahydrofolate <=> 5,10-Methylenetetrahydrofolate. 5,10-Methylenetetrahydrofolate + Glycine + H2O <=> Tetrahydrofolate + L-Serine (R00945, EC 2.1.2.1). Catalysed by glycine hydroxymethyltransferase: glyA (BFC22_04345), BFC22_04695.
2. 5,10-Methylenetetrahydrofolate <=> 5,10-Methenyltetrahydrofolate. 5,10-Methylenetetrahydrofolate + NADP+ <=> 5,10-Methenyltetrahydrofolate + NADPH (R01220, EC 1.5.1.5). Catalysed by methylenetetrahydrofolate dehydrogenase (NADP+) / methenyltetrahydrofolate cyclohydrolase: BFC22_09560.
3. 5,10-Methenyltetrahydrofolate <=> 10-Formyltetrahydrofolate. 5,10-Methenyltetrahydrofolate + H2O <=> 10-Formyltetrahydrofolate + H+ (R01655, EC 3.5.4.9). Catalysed by methylenetetrahydrofolate dehydrogenase (NADP+) / methenyltetrahydrofolate cyclohydrolase: BFC22_09560.
4. 10-Formyltetrahydrofolate <=> Tetrahydrofolate. Tetrahydrofolate + Formate + ATP <=> ADP + Orthophosphate + 10-Formyltetrahydrofolate (R00943, EC 6.3.4.3). Catalysed by formate--tetrahydrofolate ligase: BFC22_07640.

## Leucine biosynthesis, 2-oxoisovalerate => 2-oxoisocaproate (module M00432, complete in this genome)
1. 3-Methyl-2-oxobutanoic acid + Acetyl-CoA <=> alpha-Isopropylmalate. alpha-Isopropylmalate + CoA <=> Acetyl-CoA + 3-Methyl-2-oxobutanoic acid + H2O (R01213, EC 2.3.3.13). Catalysed by 2-isopropylmalate synthase: BFC22_00765.
2. alpha-Isopropylmalate => (2R,3S)-3-Isopropylmalate. alpha-Isopropylmalate <=> 2-Isopropylmaleate + H2O (R03968, EC 4.2.1.33). Catalysed by 3-isopropylmalate/(R)-2-methylmalate dehydratase large subunit: BFC22_00755; 3-isopropylmalate/(R)-2-methylmalate dehydratase small subunit: BFC22_00750. Then: (2R,3S)-3-Isopropylmalate <=> 2-Isopropylmaleate + H2O (R04001, EC 4.2.1.33). Catalysed by 3-isopropylmalate/(R)-2-methylmalate dehydratase large subunit: BFC22_00755; 3-isopropylmalate/(R)-2-methylmalate dehydratase small subunit: BFC22_00750.
3. (2R,3S)-3-Isopropylmalate <=> 4-Methyl-2-oxopentanoate. (2R,3S)-3-Isopropylmalate + NAD+ <=> (2S)-2-Isopropyl-3-oxosuccinate + NADH + H+ (R04426, EC 1.1.1.85). Catalysed by 3-isopropylmalate dehydrogenase: BFC22_00760. Then: 4-Methyl-2-oxopentanoate + CO2 <=> (2S)-2-Isopropyl-3-oxosuccinate (R01652). Non-enzymatic.

## Fatty acid biosynthesis, initiation (module M00082, complete in this genome)
1. Acetyl-CoA <=> Malonyl-CoA. ATP + Acetyl-CoA + HCO3- <=> ADP + Orthophosphate + Malonyl-CoA (R00742, EC 6.4.1.2). Catalysed by acetyl-CoA carboxylase, biotin carboxylase subunit: BFC22_06275; acetyl-CoA carboxylase carboxyl transferase subunit alpha: BFC22_06285; acetyl-CoA carboxylase carboxyl transferase subunit beta: BFC22_06280; acetyl-CoA carboxylase biotin carboxyl carrier protein: BFC22_06265.
2. Malonyl-CoA <=> Malonyl-[acyl-carrier protein]. Malonyl-CoA + Acyl-carrier protein <=> CoA + Malonyl-[acyl-carrier protein] (R01626, EC 2.3.1.39). Catalysed by [acyl-carrier-protein] S-malonyltransferase: BFC22_06250.
3. From the substrate of step 1: Acetyl-CoA <=> Acetyl-[acyl-carrier protein]. Reaction R01624. No gene is listed for this step.
4. Acetyl-[acyl-carrier protein] + Malonyl-[acyl-carrier protein] <=> Acetoacetyl-[acp]. Reaction R04355 (BFC22_06260), as in step 1 of module M00083.
- Alternative to steps 3-4: Acetyl-CoA + Malonyl-[acyl-carrier protein] <=> Acetoacetyl-[acp]. Acetyl-CoA + Malonyl-[acyl-carrier protein] <=> Acetoacetyl-[acp] + CoA + CO2 (R10707, EC 2.3.1.180). Catalysed by 3-oxoacyl-[acyl-carrier-protein] synthase III: BFC22_06235.

## Pyruvate oxidation, pyruvate => acetyl-CoA (module M00307, complete in this genome)
1. Pyruvate + Thiamin diphosphate => 2-(alpha-Hydroxyethyl)thiamine diphosphate. Pyruvate + Thiamin diphosphate <=> 2-(alpha-Hydroxyethyl)thiamine diphosphate + CO2 (R00014, EC 1.2.4.1, 2.2.1.6). Catalysed by pyruvate dehydrogenase E1 component subunit alpha: BFC22_08465; pyruvate dehydrogenase E1 component subunit beta: BFC22_08460; acetolactate synthase I/II/III large subunit: BFC22_00780, BFC22_09015; acetolactate synthase I/III small subunit: BFC22_00775.
2. 2-(alpha-Hydroxyethyl)thiamine diphosphate + Enzyme N6-(lipoyl)lysine <=> [Dihydrolipoyllysine-residue acetyltransferase] S-acetyldihydrolipoyllysine + Thiamin diphosphate (R03270, EC 1.2.4.1). Catalysed by pyruvate dehydrogenase E1 component subunit alpha: BFC22_08465; pyruvate dehydrogenase E1 component subunit beta: BFC22_08460.
3. [Dihydrolipoyllysine-residue acetyltransferase] S-acetyldihydrolipoyllysine => Acetyl-CoA + Enzyme N6-(dihydrolipoyl)lysine. Acetyl-CoA + Enzyme N6-(dihydrolipoyl)lysine <=> CoA + [Dihydrolipoyllysine-residue acetyltransferase] S-acetyldihydrolipoyllysine (R02569, EC 2.3.1.12). Catalysed by pyruvate dehydrogenase E2 component (dihydrolipoyllysine-residue acetyltransferase): BFC22_08455.
- Alternative to steps 1-3: Pyruvate <=> Acetyl-CoA. Pyruvate + CoA + NAD+ <=> Acetyl-CoA + CO2 + NADH + H+ (R00209, EC 1.2.1.104). Catalysed by pyruvate dehydrogenase E1 component subunit alpha: BFC22_08465; pyruvate dehydrogenase E1 component subunit beta: BFC22_08460; dihydrolipoyl dehydrogenase: BFC22_08450; pyruvate dehydrogenase E2 component (dihydrolipoyllysine-residue acetyltransferase): BFC22_08455. Alternatively: 2 Reduced ferredoxin + Acetyl-CoA + CO2 + 2 H+ <=> 2 Oxidized ferredoxin + Pyruvate + CoA (R01196, EC 1.2.7.1). Catalysed by pyruvate-ferredoxin/flavodoxin oxidoreductase: BFC22_11855. Alternatively: Pyruvate + CoA + Oxidized flavodoxin <=> Acetyl-CoA + CO2 + Reduced flavodoxin (R10866, EC 1.2.8.1). Catalysed by pyruvate-ferredoxin/flavodoxin oxidoreductase: BFC22_11855.
4. Enzyme N6-(dihydrolipoyl)lysine <=> Enzyme N6-(lipoyl)lysine. Enzyme N6-(dihydrolipoyl)lysine + NAD+ <=> Enzyme N6-(lipoyl)lysine + NADH + H+ (R07618, EC 1.8.1.4). Catalysed by dihydrolipoyl dehydrogenase: BFC22_08450.

## dTDP-L-Rha biosynthesis, Glc-1P => dTDP-L-Rha (module M00793, complete in this genome)
1. D-Glucose 1-phosphate <=> dTDP-glucose. dTTP + D-Glucose 1-phosphate <=> Diphosphate + dTDP-glucose (R02328, EC 2.7.7.24). Catalysed by glucose-1-phosphate thymidylyltransferase: BFC22_03490.
2. dTDP-glucose <=> dTDP-4-oxo-6-deoxy-D-glucose. dTDP-glucose <=> dTDP-4-oxo-6-deoxy-D-glucose + H2O (R06513, EC 4.2.1.46). Catalysed by dTDP-glucose 4,6-dehydratase: BFC22_03500.
3. dTDP-4-oxo-6-deoxy-D-glucose <=> dTDP-4-dehydro-beta-L-rhamnose (R06514, EC 5.1.3.13). Catalysed by dTDP-4-dehydrorhamnose 3,5-epimerase: BFC22_03495.
